guanosine ribonucleotides de novo biosynthesis in Phycisphaera mikurensis
Subsystem of Phycisphaera-mikurensis (paromita98/RECONSTRUCTION-OF-GENOME-SCALE-METABOLIC-MODEL), a genome-scale metabolic model of Phycisphaera mikurensis. It holds 19 reactions and 2 genes.

1. ATP:2'-deoxy-5-hydroxymethylcytidine-5'-diphosphate phosphotransferase, EC 2.7.4.6
   ATP + 2'-Deoxy-5-hydroxymethylcytidine-5'-diphosphate ⇌ ADP + 2'-Deoxy-5-hydroxymethylcytidine-5'-triphosphate  (cytosol)
   KEGG R00139; MetaNetX MNXR106405

2. ATP:UDP phosphotransferase, EC 2.7.4.6
   ATP + UDP ⇌ ADP + UTP  (cytosol)
   KEGG R00156; MetaNetX MNXR101935

3. ATP:GDP phosphotransferase, EC 2.7.4.6
   ATP + GDP ⇌ ADP + GTP  (cytosol)
   KEGG R00330; MetaNetX MNXR96119

4. ATP:nucleoside-diphosphate phosphotransferase, EC 2.7.4.6
   ATP + NDP ⇌ ADP + NTP  (cytosol)
   KEGG R00331; MetaNetX MNXR106478

5. ATP:CDP phosphotransferase, EC 2.7.4.6
   ATP + CDP ⇌ ADP + CTP  (cytosol)
   KEGG R00570; MetaNetX MNXR101936

6. ATP:IDP phosphotransferase, EC 2.7.4.6
   ATP + IDP ⇌ ADP + ITP  (cytosol)
   KEGG R00722; MetaNetX MNXR101941

7. IMP:NAD+ oxidoreductase, EC 1.1.1.205, 1.2.1.14
   H2O + NAD + IMP ⇌ H+ + NADH + XMP  (cytosol)
   Genes: NC_017080_1_1483324_1484787
   KEGG R01130; MetaNetX MNXR100830

8. Xanthosine-5'-phosphate:ammonia ligase (AMP-forming), EC 6.3.5.2, 6.3.4.1
   NH3 + ATP + XMP → 3 H+ + AMP + PPi + GMP  (cytosol)
   Genes: NC_017080_1_2613064_2614623
   KEGG R01230; MetaNetX MNXR100383

9. ATP:GMP phosphotransferase, EC 2.7.4.8
   H+ + ATP + GMP ⇌ ADP + GDP  (cytosol)
   KEGG R00332; MetaNetX MNXR100144

10. Xanthosine-5'-phosphate:L-glutamine amido-ligase (AMP-forming), EC 6.3.5.2, 6.3.4.1
   H2O + ATP + L-Glutamine + XMP → 3 H+ + L-Glutamate + AMP + PPi + GMP  (cytosol)
   Genes: NC_017080_1_2613064_2614623
   KEGG R01231; MetaNetX MNXR100384

11. ATP:dADP phosphotransferase, EC 2.7.4.6
   ATP + dADP ⇌ ADP + dATP  (cytosol)
   KEGG R01137; MetaNetX MNXR101940

12. ATP:(d)GMP phosphotransferase, EC 2.7.4.8
   H+ + ATP + dGMP ⇌ ADP + dGDP  (cytosol)
   KEGG R02090; MetaNetX MNXR97320

13. ATP:dGDP phosphotransferase, EC 2.7.4.6
   ATP + dGDP ⇌ ADP + dGTP  (cytosol)
   KEGG R01857; MetaNetX MNXR96118

14. ATP:dTDP phosphotransferase, EC 2.7.4.6
   ATP + dTDP ⇌ ADP + TTP  (cytosol)
   KEGG R02093; MetaNetX MNXR101937

15. ATP:dCDP phosphotransferase, EC 2.7.4.6
   ATP + dCDP ⇌ ADP + dCTP  (cytosol)
   KEGG R02326; MetaNetX MNXR101939

16. ATP:dUDP phosphotransferase, EC 2.7.4.6
   ATP + dUDP ⇌ ADP + dUTP  (cytosol)
   KEGG R02331; MetaNetX MNXR101938

17. ATP:dIDP phosphotransferase, EC 2.7.4.6
   ATP + dIDP ⇌ ADP + dITP  (cytosol)
   KEGG R03530; MetaNetX MNXR101934

18. 6-thioinosine 5'-monophosphate:NAD+ oxidoreductase, EC 1.1.1.205, 1.2.1.14
   H2O + NAD + 6-Thioinosine 5'-monophosphate ⇌ H+ + NADH + 6-Thioxanthine 5'-monophosphate  (cytosol)
   Genes: NC_017080_1_1483324_1484787
   KEGG R08240; MetaNetX MNXR95106

19. 6-thioxanthine 5'-monophosphate:L-glutamine amido-ligase (AMP-forming), EC 6.3.5.2, 6.3.4.1
   H2O + ATP + L-Glutamine + 6-Thioxanthine 5'-monophosphate → 3 H+ + L-Glutamate + AMP + PPi + 6-Thioguanosine monophosphate  (cytosol)
   Genes: NC_017080_1_2613064_2614623
   KEGG R08244; MetaNetX MNXR95107

Genes: NC_017080_1_1483324_1484787, NC_017080_1_2613064_2614623